# Cardiolipin Biosynthesis CL(i-14:0/a-13:0/i-16:0/i-24:0) (SMP0061025, PW061975)

Organism: Homo sapiens
Category: Disease

## Description
Cardiolipin (CL) is an important component of the inner mitochondrial membrane where it constitutes about 20% of the total lipid composition. It is essential for the optimal function of numerous enzymes that are involved in mitochondrial energy metabolism. (Wikipedia) Cardiolipin biosynthesis occurs mainly in the mitochondria, but there also exists an alternative synthesis route for CDP-diacylglycerol that takes place in the endoplasmic reticulum. This second route may supplement this pathway. All membrane-localized enzymes are coloured dark green in the image. First, dihydroxyacetone phosphate (or glycerone phosphate) from glycolysis is used by the cytosolic enzyme glycerol-3-phosphate dehydrogenase [NAD(+)] to synthesize sn-glycerol 3-phosphate. Second, the mitochondrial outer membrane enzyme glycerol-3-phosphate acyltransferase esterifies an acyl-group to the sn-1 position of sn-glycerol 3-phosphate to form 1-acyl-sn-glycerol 3-phosphate (lysophosphatidic acid or LPA). Third, the enzyme 1-acyl-sn-glycerol-3-phosphate acyltransferase converts LPA into phosphatidic acid (PA or 1,2-diacyl-sn-glycerol 3-phosphate) by esterifying an acyl-group to the sn-2 position of the glycerol backbone. PA is then transferred to the inner mitochondrial membrane to continue cardiolipin synthesis. Fourth, magnesium-dependent phosphatidate cytidylyltransferase catalyzes the conversion of PA into CDP-diacylglycerol. Fifth, CDP-diacylglycerol--glycerol-3-phosphate 3-phosphatidyltransferase synthesizes phosphatidylglycerophosphate (PGP). Sixth, phosphatidylglycerophosphatase and protein-tyrosine phosphatase dephosphorylates PGP to form phosphatidylglycerol (PG). Last, cardiolipin synthase catalyzes the synthesis of cardiolipin by transferring a phosphatidyl group from a second CDP-diacylglycerol to PG. It requires a divalent metal cation cofactor. Newly synthesized cardiolipins undergo remodeling, a process carried out by the enzyme tafazzin. A mutated tafazzin gene disrupts this post-synthetic remodeling and causes Barth syndrome (BTHS), an X-linked human disease (PMID: 16973164). BTHS patients seem to lack acyl specificity and consequently, many potential cardiolipin species can exist (PMID: 16226238).

## Reactions and transport
1. NADH + Dihydroxyacetone phosphate + Hydrogen Ion => NAD + Glycerol 3-phosphate; catalyst: Glycerol-3-phosphate dehydrogenase [NAD(+)], cytoplasmic (GPD1)
2. Isotetradecanoyl-CoA + Glycerol 3-phosphate => Coenzyme A + LPA(i-14:0/0:0); catalyst: Glycerol-3-phosphate acyltransferase 1, mitochondrial (GPAM)
3. LPA(i-14:0/0:0) + Anteisotridecanoyl-CoA => Coenzyme A + PA(i-14:0/a-13:0); catalyst: 1-acyl-sn-glycerol-3-phosphate acyltransferase epsilon (AGPAT5)
4. Cytidine triphosphate + PA(i-14:0/a-13:0) => CDP-DG(i-14:0/a-13:0) + Pyrophosphate; catalyst: Phosphatidate cytidylyltransferase 2 (CDS2); EC 2.7.7.41
5. CDP-DG(i-14:0/a-13:0) + Glycerol 3-phosphate => Cytidine monophosphate + PGP(i-14:0/a-13:0); catalyst: CDP-diacylglycerol--glycerol-3-phosphate 3-phosphatidyltransferase, mitochondrial (PGS1); EC 2.7.8.5
6. Water + PGP(i-14:0/a-13:0) => PG(i-14:0/a-13:0) + Phosphate; catalyst: Phosphatidylglycerophosphatase and protein-tyrosine phosphatase 1 (PTPMT1)
7. CDP-DG(i-16:0/i-24:0) + PG(i-14:0/a-13:0) => Cytidine monophosphate + CL(i-14:0/a-13:0/i-16:0/i-24:0); catalyst: Cardiolipin synthase (CRLS1)

## Linked pathways
Glycolysis via Dihydroxyacetone phosphate

## Proteins
Phosphatidate cytidylyltransferase 2 (CDS2, O95674); Cardiolipin synthase (CRLS1, Q9UJA2); CDP-diacylglycerol--glycerol-3-phosphate 3-phosphatidyltransferase, mitochondrial (PGS1, Q32NB8); Glycerol-3-phosphate acyltransferase 1, mitochondrial (GPAM, Q9HCL2); Glycerol-3-phosphate dehydrogenase [NAD(+)], cytoplasmic (GPD1, P21695); Phosphatidylglycerophosphatase and protein-tyrosine phosphatase 1 (PTPMT1, Q8WUK0); 1-acyl-sn-glycerol-3-phosphate acyltransferase epsilon (AGPAT5, Q9NUQ2)

## Metabolites
Anteisotridecanoyl-CoA; CDP-DG(i-14:0/a-13:0); CDP-DG(i-16:0/i-24:0); CL(i-14:0/a-13:0/i-16:0/i-24:0); Coenzyme A; Cytidine monophosphate; Cytidine triphosphate; Dihydroxyacetone phosphate; Glycerol 3-phosphate; Hydrogen Ion; Isotetradecanoyl-CoA; LPA(i-14:0/0:0); NAD; NADH; PA(i-14:0/a-13:0); PG(i-14:0/a-13:0); PGP(i-14:0/a-13:0); Phosphate; Pyrophosphate; Water

## References
PMID 16678169, PMID 21173190, PMID 22409430, PMID 18238778, PMID 16460752, PMID 24549054, PMID 7772607, PMID 14702039, PMID 17974005